Pathway: Basal transcription factors - Methanococcus maripaludis C5
KEGG pathway mmq03022
Organism: Methanococcus maripaludis C5 (Prokaryotes > Archaea > Methanobacteriota > Methanococcus)
Genes are placed on KEGG's reference pathway by orthology. The organism may not use every step.
Class: Genetic Information Processing > Transcription

## Genes
MmarC5_1639: Transcription initiation factor IIB (TFIIB) [K03124]
MmarC5_0612: TATA-box binding protein [K03120]
MmarC5_1416: TATA binding protein of transcription factor TFIID [K03120]
MmarC5_1644: Transcription factor IIE (TFIIE), alpha subunit [K03136]
